Phenylalanine metabolism in an organism or community that the file does not name
Subsystem of Mergem of new_model translated to metanetx (mergem v1.1.0) (natJimenez/eukaryo_methods), a genome-scale metabolic model of an organism or community that the file does not name. It holds 18 reactions and 46 genes.
The model file names no subsystems; reactions are grouped by the subsystem or pathway that their identifiers have in BiGG, VMH, KEGG or MetaCyc, so a group may be only a fragment of its pathway.

reaction | equation | compartment | EC | gene rule | PMID
MNXR100555: 3-Hydroxyadipyl-Coa Dehydrogenase | (3S)-3-Hydroxyadipyl-Coa + Nad <-> 3-Oxoadipyl-Coa + Nadh + H+ | cytosol | - | cprv:CYPRO_0423 or kbs:EPA93_47655 or bwh:A9C19_00460 | -
MNXR94967: Succinyl-Coa:Acetyl-Coa C-Acyltransferase | Acetyl-Coa + Succinyl-Coa <-> 3-Oxoadipyl-Coa + Coa | cytosol | - | req:REQ_42640 or hmo:HM1_0072 or mxa:MXAN_5135 | -
MNXR152451: 2,3-Dehydroadipyl-Coa Hydratase | (3S)-3-Hydroxyadipyl-Coa <-> 5-Carboxy-2-Pentenoyl-Coa + H2O | cytosol | - | cprv:CYPRO_0423 or dex:HWD60_13890 or ppb:PPUBIRD1_1790 or rce:RC1_1348 or tmo:TMO_3563 | -
MNXR192512: 3-Oxo-5,6-Dehydrosuberyl-Coa Thiolase | 3-Oxo-5,6-Dehydrosuberyl-Coa + Coa <-> Acetyl-Coa + 5-Carboxy-2-Pentenoyl-Coa | cytosol | - | bpar:BN117_0597 or bic:LMTR13_08000 or ctak:4412677_01107 or dwd:DSCW_19150 | -
MNXR126234: Phenylalanine Transaminase | Phenylpyruvate + L-Glutamate <-> 2-Oxoglutarate + L-Phenylalanine | cytosol | - | pud:G9Q38_09985 or pcu:PC_RS00335 or odi:ODI_R1882 | -
MNXR102650: L-Phenylalanine Carboxy-Lyase (Phenylethylamine-Forming) | L-Phenylalanine + H+ -> Phenethylamine + Co2 | cytosol | - | aba:Acid345_2160 or aba:Acid345_0934 or toq:HCG51_31075 | -
MNXR102461: Aminephen-Rxn.P | H2O + O2 + Phenethylamine -> Alpha-Tolualdehyde + Nh3 + H2O2 | cytosol | - | pcay:FRD00_27645 or fae:FAES_5356 or and:GRQ40_10055 or ppsy:AOC04_06075 or agv:OJF2_23320 or brk:CWS35_19965 or pphr:APZ00_11310 or gtk:GT3570_01515 or bon:A361_17005 | -
MNXR152297: L-Phenylalanine,Tetrahydrobiopterin:Oxygen Oxidoreductase (4-Hydroxylating) | Tetrahydrobiopterin + O2 + L-Phenylalanine -> Dihydrobiopterin + H2O + L-Tyrosine | cytosol | - | nah:F5544_06320 or bsol:FSW04_11790 or nsr:NS506_07361 | -
MNXR103121: Phenylpyruvate Dioxygenase | O2 + Phenylpyruvate -> 2-Hydroxyphenylacetate + Co2 | cytosol | - | pmad:BAY61_26685 or nsh:GXM_07207 | -
MNXR107243: Caffeoyl-Coa O-Methyltransferase | Caffeoyl-Coa + S-Adenosyl-L-Methionine <-> Feruloyl-Coa + S-Adenosyl-Homocysteine + H+ | cytosol | - | npu:Npun_R3683 or sle:sle_66660 | -
MNXR150655: 2-(1,2-Epoxy-1,2-Dihydrophenyl)Acetyl-Coa Isomerase | 2-Oxepin-2(3H)-Ylideneacetyl-Coa -> 2-(1,2-Epoxy-1,2-Dihydrophenyl)Acetyl-Coa | cytosol | - | bpar:BN117_0597 or bic:LMTR13_08000 or ctak:4412677_01107 or dwd:DSCW_19150 | -
MNXR151204: Trans-Cinnamate,Nadh:Oxygen Oxidoreductase (2,3-Hydroxylating) | (E)-Cinnamate + Nadh + O2 + H+ -> Cis-3-(3-Carboxyethenyl)-3,5-Cyclohexadiene-1,2-Diol + Nad | cytosol | - | psul:AU252_18125 or splb:SFPGR_33330 or mln:A9174_00210 | -
MNXR146115: 3-Phenylpropanoate,Nadh:Oxygen Oxidoreductase (2,3-Hydroxylating) | Phenylpropanoate + Nadh + O2 + H+ -> Cis-3-(3-Carboxyethyl)-3,5-Cyclohexadiene-1,2-Diol + Nad | cytosol | - | psul:AU252_18125 or splb:SFPGR_33330 or mln:A9174_00210 | -
MNXR145219: R06789 | 2-Hydroxy-6-Ketononatrienedioate + H2O -> Oxopent-4-Enoate + H+ + Fumarate | cytosol | - | bge:BC1002_5802 | -
MNXR145217: 2-Hydroxy-6-Oxonona-2,4-Diene-1,9-Dioate Succinylhydrolase | 2-Hydroxy-6-Oxonona-2,4-Diene-1,9-Dioate + H2O -> Succinate + H+ + Oxopent-4-Enoate | cytosol | - | bge:BC1002_5802 | -
MNXR102614: R09840 | Phenylacetyl-Coa + H2O -> Phenylacetic Acid + Coa + H+ | cytosol | - | gbm:Gbem_3898 | -
MNXR95813: 2-Phenylacetamide Amidohydrolase | 2-Phenylacetamide + H2O + H+ <-> Pact + Nh3 | cytosol | - | vei:Veis_0353 or lagg:B0E33_10030 or mmet:MCMEM_1022 | -
MNXR125902: Phenylpyruvate Keto-Enol-Isomerase | Phenylpyruvate <-> Enol-Phenylpyruvate | cytosol | - | tti:THITH_02825 or dov:DSCO28_55940 | -

Genes: cprv:CYPRO_0423, kbs:EPA93_47655, bwh:A9C19_00460, dex:HWD60_13890, ppb:PPUBIRD1_1790, rce:RC1_1348, tmo:TMO_3563, aba:Acid345_2160, aba:Acid345_0934, toq:HCG51_31075, pcay:FRD00_27645, fae:FAES_5356, and:GRQ40_10055, ppsy:AOC04_06075, agv:OJF2_23320, brk:CWS35_19965, pphr:APZ00_11310, gtk:GT3570_01515, bon:A361_17005, pud:G9Q38_09985, pcu:PC_RS00335, odi:ODI_R1882, pmad:BAY61_26685, nsh:GXM_07207, nah:F5544_06320, bsol:FSW04_11790, nsr:NS506_07361, npu:Npun_R3683, sle:sle_66660, bpar:BN117_0597, bic:LMTR13_08000, ctak:4412677_01107, dwd:DSCW_19150, psul:AU252_18125, splb:SFPGR_33330, mln:A9174_00210, req:REQ_42640, hmo:HM1_0072, mxa:MXAN_5135, bge:BC1002_5802, gbm:Gbem_3898, vei:Veis_0353, lagg:B0E33_10030, mmet:MCMEM_1022, tti:THITH_02825, dov:DSCO28_55940